One subsystem of AGORA2 Enterococcus faecalis B3119, a genome-scale metabolic model of Enterococcus faecalis B3119, version 2.01: 10 reactions and 12 genes.

1. 1,4-beta-D-Glucan glucohydrolase, EC 3.2.1.21
   cellobiose + H2O → 2 D-glucose  (cytosol)
   Genes: SOW_RS09365 or SOW_RS08190 or SOW_RS09340 or SOW_RS11115

2. beta-glucosidase (methyl-alpha-D-glucoside), EC 3.2.1.21
   H2O + alpha-Methyl-D-glucoside ⇌ D-glucose + methanol  (cytosol)
   Genes: SOW_RS09340 or SOW_RS11115 or SOW_RS08190 or SOW_RS09365

3. beta-glucosidase, EC 3.2.1.21
   H2O + beta-Methylglucoside ⇌ D-glucose + methanol  (cytosol)
   Genes: SOW_RS09340 or SOW_RS11115 or SOW_RS08190 or SOW_RS09365

4. Maltose phosphorylase, EC 2.4.1.8
   Maltose + phosphate ⇌ beta D-Glucose 1-phosphate + D-glucose  (cytosol)
   Genes: SOW_RS07885 and unknown gene

5. alpha,alpha-Trehalose:orthophosphate beta-D-glucosyltransferase, EC 2.4.1.64
   phosphate + Trehalose ⇌ beta D-Glucose 1-phosphate + D-glucose  (cytosol)
   Genes: SOW_RS07885 and unknown gene

6. beta-fructofuranosidase, EC 3.2.1.26
   H2O + Sucrose 6-phosphate → D-Fructose + D-Glucose 6-phosphate  (cytosol)

7. trehalose 6-phosphate:phosphate b-D-glucosyltransferase, EC 2.4.1.216
   phosphate + alpha,alpha-Trehalose 6-phosphate ⇌ D-Glucose 1-phosphate + D-Glucose 6-phosphate  (cytosol)
   Genes: SOW_RS18400

8. Alpha-Glucosidase, EC 3.2.1.20
   H2O + Maltose → 2 D-glucose  (cytosol)
   Genes: SOW_RS09890 or SOW_RS12135

9. maltose-6-phosphate hydrolase, EC 3.2.1.122
   H2O + Maltose 6-phosphate → D-Glucose 6-phosphate + D-glucose  (cytosol)

10. maltose O-acetyltransferase, EC 2.3.1.79
   Acetyl-CoA + Maltose ⇌ Acetyl-maltose + CoA  (cytosol)
   Genes: SOW_RS05175 or SOW_RS08505 or SOW_RS17455 or SOW_RS17275

Subsystem: Starch and sucrose metabolism